C_acetobutylicum (DriesClose/Validation-PaRMMoSaHN): L-glutamine biosynthesis III
Organism: an organism or community that the file does not name
17 reactions and 5 genes.

1. acetyl-CoA:oxaloacetate C-acetyltransferase (thioester-hydrolysing), EC 2.3.3.3, 2.3.3.16, 2.3.3.1, 4.1.3.7
   H2O + Acetyl-CoA + Oxaloacetate → H+ + CoA + Citrate  (cytosol)
   Genes: BCPNCO_05135
   KEGG R00351; MetaNetX MNXR96920

2. citrate hydroxymutase, EC 4.2.1.3, 4.2.1.4
   Citrate ⇌ Isocitrate  (cytosol)
   Genes: BCPNCO_05140
   KEGG R01324; MetaNetX MNXR95384

3. Isocitrate:NADP+ oxidoreductase (decarboxylating), EC 1.1.1.42
   NADP + Isocitrate → CO2 + 2-Oxoglutarate + NADPH  (cytosol)
   Genes: BCPNCO_05145
   KEGG R00267; MetaNetX MNXR100781

4. L-Glutamate:ferredoxin oxidoreductase (transaminating), EC 1.4.7.1
   2 H+ + 2-Oxoglutarate + L-Glutamine + 2 Reducedferredoxin → 2 L-Glutamate + 2 Oxidizedferredoxin  (cytosol)
   Genes: BCPNCO_08650

5. Isocitrate:NAD+ oxidoreductase (decarboxylating), EC 1.1.1.87, 1.1.1.286
   NAD + Isocitrate → CO2 + NADH + 2-Oxoglutarate  (cytosol)
   Genes: BCPNCO_05145 or BCPNCO_16175
   KEGG R00709; MetaNetX MNXR100782

6. Isocitrate:NADP+ oxidoreductase (decarboxylating), EC 1.1.1.42
   NADP + Isocitrate ⇌ H+ + NADPH + Oxalosuccinate  (cytosol)
   Genes: BCPNCO_05145
   KEGG R01899; MetaNetX MNXR105340

7. oxalosuccinate carboxy-lyase (2-oxoglutarate-forming), EC 1.1.1.42
   H+ + Oxalosuccinate → CO2 + 2-Oxoglutarate  (cytosol)
   Genes: BCPNCO_05145
   KEGG R00268; MetaNetX MNXR105305

8. Isocitrate:NADP+ oxidoreductase, EC 1.1.1.42
   NADP + D-threo-Isocitric acid ⇌ H+ + NADPH + Oxalosuccinate  (cytosol)
   Genes: BCPNCO_05145

9. Isocitrate:NADP+ oxidoreductase, EC 1.1.1.42
   NADP + D-erythro-Isocitric acid ⇌ H+ + NADPH + Oxalosuccinate  (cytosol)
   Genes: BCPNCO_05145

10. isocitrate hydro-lyase (cis-aconitate-forming), EC 4.2.1.3, 4.2.1.4
   Isocitrate ⇌ H2O + cis-Aconitate  (cytosol)
   Genes: BCPNCO_05140
   KEGG R01900; MetaNetX MNXR95387

11. citrate hydro-lyase (cis-aconitate-forming), EC 4.2.1.3, 4.2.1.4
   Citrate ⇌ H2O + cis-Aconitate  (cytosol)
   Genes: BCPNCO_05140
   KEGG R01325; MetaNetX MNXR95386

12. isocitrate hydro-lyase (cis-aconitate-forming), EC 4.2.1.3, 4.2.1.4
   D-threo-Isocitric acid ⇌ H2O + cis-Aconitate  (cytosol)
   Genes: BCPNCO_05140

13. isocitrate hydro-lyase (cis-aconitate-forming), EC 4.2.1.3, 4.2.1.4
   D-erythro-Isocitric acid ⇌ H2O + cis-Aconitate  (cytosol)
   Genes: BCPNCO_05140

14. citrate hydroxymutase, EC 4.2.1.3, 4.2.1.4
   Citrate ⇌ D-threo-Isocitric acid  (cytosol)
   Genes: BCPNCO_05140

15. Isocitrate:NADP+ oxidoreductase (decarboxylating), EC 1.1.1.42
   NADP + D-threo-Isocitric acid → CO2 + 2-Oxoglutarate + NADPH  (cytosol)
   Genes: BCPNCO_05145

16. citrate hydroxymutase, EC 4.2.1.3, 4.2.1.4
   Citrate ⇌ D-erythro-Isocitric acid  (cytosol)
   Genes: BCPNCO_05140

17. Isocitrate:NADP+ oxidoreductase (decarboxylating), EC 1.1.1.42
   NADP + D-erythro-Isocitric acid → CO2 + 2-Oxoglutarate + NADPH  (cytosol)
   Genes: BCPNCO_05145